Ether lipid metabolism - Pseudomonas protegens CHA0
KEGG pathway pprc00565
Organism: Pseudomonas protegens CHA0 (Prokaryotes > Bacteria > other Gammaproteobacteria > Pseudomonas)
The steps and any description are KEGG's general ones. This genome's genes are matched to them by orthology.
Class: Metabolism > Lipid metabolism

## Reactions
- O-1-Alk-1-enyl-2-acyl-sn-glycero-3-phosphoethanolamine => 1-Alkenyl-2-acylglycerol. O-1-Alk-1-enyl-2-acyl-sn-glycero-3-phosphoethanolamine + H2O <=> 1-Alkenyl-2-acylglycerol + Ethanolamine phosphate (R07381, EC 3.1.4.3). Catalysed by phospholipase C: plcN (PFLCHA0_c31570).
- Acylglycerone phosphate => O-Alkylglycerone phosphate. Acylglycerone phosphate + Long-chain alcohol <=> O-Alkylglycerone phosphate + Long-chain acid anion (R04311, EC 2.5.1.26). Catalysed by alkyldihydroxyacetonephosphate synthase: PFLCHA0_c28250.
